AGORA2 Streptococcus agalactiae LMG 14609: Glyoxylate and dicarboxylate metabolism
Organism: Streptococcus agalactiae LMG 14609
4 reactions and 6 genes.

1. Glycoaldehyde:CO2 ligase (GCALDL), EC 4.1.1.40
   Carbon dioxide + glycolaldehyde => proton + 3-hydroxypyruvate  (cytosol)
   Genes: SAG0135_RS17805 or WP_000660664.1
   MetaNetX MNXR3013

2. hydroxypyruvate isomerase (HPYRI), EC 5.3.1.22
   3-hydroxypyruvate <=> 2-Hydroxy-3-oxopropanoate  (cytosol)
   Genes: WP_000152526.1 or WP_000686158.1 or WP_000686152.1
   MetaNetX MNXR3014

3. Glycolate dehydrogenase (NAD) (GLYCLTDx), EC 1.1.1.26
   glyoxylate + proton + Nicotinamide adenine dinucleotide - reduced => glycolate + Nicotinamide adenine dinucleotide  (cytosol)
   Genes: (SAG0135_RS17335 and SAG0135_RS17335) or SAG0135_RS17335
   MetaNetX MNXR2759

4. Glycolate Dehydrogenase (NADP) (GLYCLTDy), EC 1.1.1.79
   glyoxylate + proton + Nicotinamide adenine dinucleotide phosphate - reduced => glycolate + Nicotinamide adenine dinucleotide phosphate  (cytosol)
   Genes: SAG0135_RS17335 and SAG0135_RS17335
   Rhea 10995; KEGG R00465; MetaNetX MNXR100332